Cardiolipin Biosynthesis CL(10:0/14:1(11Z)/18:0/26:0) (SMP0003586, PW004384)

Organism: Saccharomyces cerevisiae
Category: Metabolite Pathway / Metabolic

Summary
The biosynthesis of cardiolipin (CL) begins in the endoplasmic reticulum. Glycerone phosphate interacts with an NADPH resulting in the release of NADP and glycerol 3-phosphate. Glycerol 3-phosphate reacts with glycerol-3-phosphate O-acyltransferase resulting in the release of 1-acyl-sn-glycerol 3-phosphate (lysophosphatidic acid or LysoPA). The resulting compound reacts with an acyl-CoA via lysophosphatidate acyltransferase, resulting in the release of a phosphatidic acid (PA or 1,2-diacyl-sn-glycerol 3-phosphate). Phosphatidic acid is transported to the mitochondrial outer membrane. Once in, it gets transported into the mitochondrial inner membrane. The phosphatidic acid reacts with cytidine triphosphate through a phosphatidate cytidyltransferase resulting in the release of a CDP-diacylglycerol (CDP-DG). The resulting compound reacts with a glycerol 3-phosphate through a CDP-diacylglycerol-glycerol-3-phosphate 3-phosphatidyltransferase resulting in the release of cytidine monophosphate and phosphatidylglycerophosphate (PGP). PGP reacts with phosphatidylglycerophosphatase GEP4 resulting in the release of phosphatidylglycerol (PG). PG reacts with a CDP-DG through a cardiolipin synthase resulting in the release of CL and cytidine monophosphate. Cardiolipin remodelling begins with the removal of an acyl chain to form 1-monolysocardiolipin (1-MLCL) via the lipase Cld1p. This is followed by the enzyme Taz1p transferring an acyl chain from a phospholipid (e.g. phosphatidylcholine) to reform cardiolipin.

Proteins
Glycerol-3-phosphate O-acyltransferase 2 (GPT2, P36148); Glycerol-3-phosphate O-acyltransferase 1 (SCT1, P32784); acyl-CoA:lyso-phospholipid acyltransferase (ALE1, Q08548); Probable 1-acyl-sn-glycerol-3-phosphate acyltransferase (SLC1, P33333); Lipase 4 (TGL4, P36165); Lysophosphatidic acid:oleoyl-CoA acyltransferase 1 (LOA1, Q06508); Lipase 5 (TGL5, Q12043); CDP-diacylglycerol--glycerol-3-phosphate 3-phosphatidyltransferase (PGS1, P25578); Phosphatidate cytidylyltransferase, mitochondrial (TAM41, P53230); Phosphatidylglycerophosphatase GEP4, mitochondrial (GEP4, P38812); Protein UPS1, mitochondrial (UPS1, Q05776); Mitochondrial distribution and morphology protein 34 (MDM34, P53083); Phosphatidate cytidylyltransferase (CDS1, P38221); Mitochondrial distribution and morphology protein 35 (MDM35, O60200); Maintenance of mitochondrial morphology protein 1 (MMM1, P41800); Mitochondrial distribution and morphology protein 10 (MDM10, P18409); Mitochondrial distribution and morphology protein 12 (MDM12, Q92328); Cardiolipin synthase (CMP-forming) (CRD1, Q07560); lipase Cldp1 (CENPK1137D_3078, N1P9W4); transacylase Taz1p (CENPK1137D_1833, N1NWI7)

Metabolites
(2E)-Hexadecenoyl-CoA; 1-MLCL(0:0/16:0/16:0/16:0); 1-palmitoylglycerol 3-phosphate; 2-MLCL(16:0/16:0/16:0/0:0); CDP-DG(10:0/14:1(11Z)); CDP-DG(18:0/26:0); CL(10:0/14:1(11Z)/18:0/26:0); Coenzyme A; Cytidine monophosphate; Cytidine triphosphate; Glycerol 3-phosphate; Glycerone phosphate; Hydrogen Ion; NADP; NADPH; PA(10:0/14:1(11Z)); PG(16:0/16:0); PGP(16:0/16:0); Palmityl-CoA; Phosphate; Pyrophosphate; Water

Reactions and transport
1. Hydrogen Ion + Glycerone phosphate + NADPH => NADP + Glycerol 3-phosphate
2. (2E)-Hexadecenoyl-CoA + Glycerol 3-phosphate => Coenzyme A + 1-palmitoylglycerol 3-phosphate; enzyme: Glycerol-3-phosphate O-acyltransferase (GPT2, SCT1)
3. Palmityl-CoA + 1-palmitoylglycerol 3-phosphate => Coenzyme A + PA(10:0/14:1(11Z)); enzyme: oleoyl-CoA: lysophosphatidate acyltransferase (LOA1, ALE1, TGL4, SLC1, TGL5)
4. Transport: PA(10:0/14:1(11Z)) [Endoplasmic Reticulum] => PA(10:0/14:1(11Z)) [Mitochondrial Outer Membrane]; transporter: ERMES COMPLEX (MMM1, MDM12, MDM10, MDM34)
5. Transport: PA(10:0/14:1(11Z)) [Mitochondrial Outer Membrane] => PA(10:0/14:1(11Z)) [Inner Membrane]; transporter: Ups1/Mdm35p heterodimer (UPS1, MDM35)
6. Cytidine triphosphate + Hydrogen Ion + PA(10:0/14:1(11Z)) => CDP-DG(10:0/14:1(11Z)) + Pyrophosphate; enzyme: Phosphatidate cytidylyltransferase (CDS1, TAM41); EC 2.7.7.41
7. CDP-DG(10:0/14:1(11Z)) + Glycerol 3-phosphate => Cytidine monophosphate + PGP(16:0/16:0) + Hydrogen Ion; enzyme: CDP-diacylglycerol--glycerol-3-phosphate 3-phosphatidyltransferase (PGS1); EC 2.7.8.5
8. Water + PGP(16:0/16:0) => PG(16:0/16:0) + Phosphate; enzyme: Phosphatidylglycerophosphatase GEP4, mitochondrial (GEP4); EC 3.1.3.27
9. PG(16:0/16:0) + CDP-DG(18:0/26:0) => Cytidine monophosphate + Hydrogen Ion + CL(10:0/14:1(11Z)/18:0/26:0); enzyme: Cardiolipin synthase (CMP-forming) (CRD1); EC 2.7.8.41
10. CL(10:0/14:1(11Z)/18:0/26:0) => CL(10:0/14:1(11Z)/18:0/26:0) (the change is not specified)
11. CL(10:0/14:1(11Z)/18:0/26:0) => 1-MLCL(0:0/16:0/16:0/16:0); enzyme: lipase Cldp1 (CENPK1137D_3078)
12. 1-MLCL(0:0/16:0/16:0/16:0) => 2-MLCL(16:0/16:0/16:0/0:0)
13. 2-MLCL(16:0/16:0/16:0/0:0) => 2-MLCL(16:0/16:0/16:0/0:0) (the change is not specified)
14. 2-MLCL(16:0/16:0/16:0/0:0) => CL(10:0/14:1(11Z)/18:0/26:0); enzyme: transacylase Taz1p (CENPK1137D_1833)

References
PMID 8196651, PMID 7961476, PMID 15210723, PMID 7476212, PMID 8789261, PMID 9169874, PMID 11544256, PMID 8196765, PMID 24374639, PMID 7608137, PMID 1332308, PMID 8972579, PMID 8203164